AGORA2 Enterobacter nov ERR2221350: Reactions with no subsystem
Organism: Enterobacter nov ERR2221350
25 reactions and 15 genes.

1. ATP synthase (four protons for one ATP), periplasmatic (ATPS4pp)
   ADP [cytosol] + 4 H+ [periplasm] + phosphate [cytosol] => ATP [cytosol] + H2O [cytosol] + 3 H+ [cytosol]

2. cytochrome oxidase bd (ubiquinol-8: 2 protons), periplasmatic (CYTBDpp)
   2 H+ [cytosol] + 0.5 O2 [cytosol] + Ubiquinol-8 [cytosol] => H2O [cytosol] + 2 H+ [periplasm] + Ubiquinone-8 [cytosol]

3. formate dehydrogenase (quinone-8: 2 protons), periplasmatic (FDH2pp)
   Formate [cytosol] + 3 H+ [cytosol] + Ubiquinone-8 [cytosol] => CO2 [cytosol] + 2 H+ [periplasm] + Ubiquinol-8 [cytosol]

4. FMNH2-dependent monooxygenase (FDMO), EC 1.14.14.5
   Reduced FMN + Isethionic acid + O2 => FMN + glycolaldehyde + H2O + H+ + Sulfite  (cytosol)
   Genes: ERR2221350.contigs.RAST.CDS.1754 or ERR2221350.contigs.RAST.CDS.3087
   MetaNetX MNXR82815

5. FMNH2-dependent monooxygenase (methanesulfonate) (FDMO2), EC 1.14.14.34, 1.14.14.5, 1.14.14.
   Reduced FMN + methanesulfonate + O2 => formaldehyde + FMN + H2O + H+ + Sulfite  (cytosol)
   Genes: ERR2221350.contigs.RAST.CDS.1754 or ERR2221350.contigs.RAST.CDS.3087
   MetaNetX MNXR82816

6. FMNH2-dependent monooxygenase (ethanesulfonate) (FDMO3)
   ethanesulfonate + Reduced FMN + O2 => Acetaldehyde + FMN + H2O + H+ + Sulfite  (cytosol)
   Genes: ERR2221350.contigs.RAST.CDS.1754 or ERR2221350.contigs.RAST.CDS.3087
   MetaNetX MNXR82817

7. FMNH2-dependent monooxygenase (butanesulfonate) (FDMO4), EC 1.14.14.5
   butanesulfonate + Reduced FMN + O2 => Butanal + FMN + H2O + H+ + Sulfite  (cytosol)
   Genes: ERR2221350.contigs.RAST.CDS.1754 or ERR2221350.contigs.RAST.CDS.3087
   MetaNetX MNXR82818

8. FMN-dependent monooxygenase (hexanesulfonate) (FDMO5)
   Reduced FMN + hexanesulfonate + O2 => FMN + H2O + H+ + hexanal + Sulfite  (cytosol)
   Genes: ERR2221350.contigs.RAST.CDS.3087 or ERR2221350.contigs.RAST.CDS.1754
   MetaNetX MNXR94327

9. FMNH2-dependent monooxygenase (sulfoacetate) (FDMO6)
   Reduced FMN + O2 + sulfoacetate => FMN + glyoxylate + H2O + H+ + Sulfite  (cytosol)
   Genes: ERR2221350.contigs.RAST.CDS.3087 or ERR2221350.contigs.RAST.CDS.1754
   MetaNetX MNXR82820

10. frdo (FRDO), EC 1.18.1.2
   Reduced ferredoxin + NADP+ => Oxidized ferredoxin + H+ + NADPH  (cytosol)
   Genes: ERR2221350.contigs.RAST.CDS.1287

11. hydrogenase (ubiquinone-8: 2 protons), periplasmatic (HYD1pp)
   Hydrogen [cytosol] + 2 H+ [cytosol] + Ubiquinone-8 [cytosol] => 2 H+ [periplasm] + Ubiquinol-8 [cytosol]

12. NADH dehydrogenase (ubiquinone-8 ) (NADH5), EC 1.6.5.3
   H+ + NADH + Ubiquinone-8 => NAD+ + Ubiquinol-8  (cytosol)
   Genes: ERR2221350.contigs.RAST.CDS.1374 or ERR2221350.contigs.RAST.CDS.3266
   MetaNetX MNXR83430

13. NADH dehydrogenase (ubiquinone-8 & 3.5 protons), periplasmatic (NADH6pp)
   4.5 H+ [cytosol] + NADH [cytosol] + Ubiquinone-8 [cytosol] => 3.5 H+ [periplasm] + NAD+ [cytosol] + Ubiquinol-8 [cytosol]

14. Nitrate reductase (Ubiquinol-8), periplasmatic (NO3R1pp)
   2 H+ [cytosol] + Nitrate [cytosol] + Ubiquinol-8 [cytosol] => H2O [cytosol] + 2 H+ [periplasm] + Nitrite [cytosol] + Ubiquinone-8 [cytosol]

15. nitrite Reductase (NADH) (NTRIR2x), EC 1.7.1.15
   5 H+ + 3 NADH + Nitrite => 2 H2O + 3 NAD+ + Ammonium  (cytosol)
   Genes: ERR2221350.contigs.RAST.CDS.2182 and ERR2221350.contigs.RAST.CDS.2370 and (ERR2221350.contigs.RAST.CDS.2369 or ERR2221350.contigs.RAST.CDS.2181)
   MetaNetX MNXR83471

16. Nitrite reductase (NADP) (NTRIR2y), EC 1.7.1.4
   5 H+ + 3 NADPH + Nitrite => 2 H2O + 3 NADP+ + Ammonium  (cytosol)
   Genes: (ERR2221350.contigs.RAST.CDS.2181 or ERR2221350.contigs.RAST.CDS.2369) or ERR2221350.contigs.RAST.CDS.2370
   MetaNetX MNXR83472

17. cytochrome oxidase bd (menaquinol-8: 2 protons), periplasmatic (CYTBD2pp)
   2 H+ [cytosol] + Menaquinol 8 [cytosol] + 0.5 O2 [cytosol] => H2O [cytosol] + 2 H+ [periplasm] + Menaquinone 8 [cytosol]

18. NADH dehydrogenase (menaquinone-8 & 0 protons) (NADH10), EC 1.6.5.3
   H+ + Menaquinone 8 + NADH => Menaquinol 8 + NAD+  (cytosol)
   Genes: ERR2221350.contigs.RAST.CDS.1374 or ERR2221350.contigs.RAST.CDS.3266
   MetaNetX MNXR83428

19. Dimethyl sulfoxide reductase (Menaquinol 8) (DMSOR1), EC 1.8.5.3
   Dimethyl sulfoxide + Menaquinol 8 => Dimethyl sulfide + H2O + Menaquinone 8  (cytosol)
   Genes: (ERR2221350.contigs.RAST.CDS.4573 or ERR2221350.contigs.RAST.CDS.613) and (ERR2221350.contigs.RAST.CDS.614 or ERR2221350.contigs.RAST.CDS.615 or ERR2221350.contigs.RAST.CDS.4574) and ERR2221350.contigs.RAST.CDS.612
   MetaNetX MNXR26703

20. bio1
   0.0030965 10-Formyltetrahydrofolate + 0.0030965 2-Demethylmenaquinone 8 + 0.0030965 5-Methyltetrahydrofolate + 0.0030965 acyl carrier protein + 0.025011 Peptidoglycan polymer (n subunits) + 0.0030965 Adenosylcobalamin + 0.42793 L-alanine + 0.0030965 S-Adenosyl-L-methionine + 0.2467 L-arginine + 0.20083 L-asparagine + 0.20083 L-aspartate + 40.1102 ATP + 0.0030965 calcium(2+) + 0.0030965 Chloride + 0.010648 cardiolipin (tetraoctadecanoyl, n-C18:0) + 0.010648 cardiolipin (14-methyl-hexadecanoyl, anteiso-C17) + 0.010648 cardiolipin (15-methyl-hexadecanoyl, iso-C17) + 0.0030965 CoA + 0.0030965 Co2+ + 0.025011 core oligosaccharide lipid A + 0.084104 CTP + 0.0030965 Cu2+ + 0.076147 L-cysteine + 0.014184 dATP + 0.017856 dCTP + 0.017856 dGTP + DNA replication + 0.02504 dTDP-L-rhamnose + 0.014184 dTTP + 0.0030965 FAD + 0.0030965 Fe2+ + 0.0030965 Fe3+ + 0.21909 L-glutamine + 0.21909 L-glutamate + 0.50987 Glycine + 0.0030965 Reduced glutathione + 0.13541 GTP + 35.5403 H2O + 0.079264 L-histidine + 0.2418 L-isoleucine + 0.0030965 potassium + 0.02504 KDO(2)-lipid IV(A) with laurate + 0.37539 L-leucine + 0.28544 L-lysine + 0.1278 L-methionine + 0.0030965 magnesium + 0.0030965 Mn2+ + 0.0030965 Menaquinone 8 + 0.0030965 NAD+ + 0.0030965 NADP+ + 0.010648 phosphatidylethanolamine (dioctadecanoyl, n-C18:0) + 0.010648 Phosphatidylethanolamine (14-methyl-hexadecanoyl, anteiso-C17) + 0.010648 Phosphatidylethanolamine (15-methyl-hexadecanoyl, iso-C17) + 0.010648 Phosphatidylglycerol (dioctadecanoyl, n-C18:0) + 0.010648 Phosphatidylglycerol (14-methyl-hexadecanoyl, anteiso-C17) + 0.010648 Phosphatidylglycerol (15-methyl-hexadecanoyl, iso-C17) + 0.15452 L-phenylalanine + 0.0030965 Protoheme + 0.18435 L-proline + Protein biosynthesis + 0.0030965 Putrescine + 0.0030965 Pyridoxal 5-phosphate + 0.0030965 Ubiquinone-8 + 0.0030965 Riboflavin + RNA transcription + 0.17946 L-serine + 0.0030965 Siroheme + 0.0030965 sulfate + 0.0030965 Spermidine + 0.0030965 5,6,7,8-Tetrahydrofolate + 0.0030965 Thiamine diphosphate + 0.21107 L-threonine + 0.047202 L-tryptophan + 0.12068 L-tyrosine + 0.025011 Undecaprenyl diphosphate + 0.090832 UTP + 0.35223 L-valine + 0.0030965 Zinc => 0.025011 Peptidoglycan polymer (n-1 subunits) + 40 ADP + 0.0030965 apoprotein + Produced biomass + 0.0030965 Cobinamide + 0.0030965 5,6-Dimethylbenzimidazole + 40 H+ + 39.9969 phosphate + 0.4846 Diphosphate  (cytosol)

21. Nitrate reductase (Menaquinol-8), periplasmatic (NO3R2pp)
   2 H+ [cytosol] + Menaquinol 8 [cytosol] + Nitrate [cytosol] => H2O [cytosol] + 2 H+ [periplasm] + Menaquinone 8 [cytosol] + Nitrite [cytosol]

22. Trimethylamine N-oxide reductase (menaquinol 8) (TMAOR1), EC 1.6.6.9
   H+ + Menaquinol 8 + Trimethylamine N-oxide => H2O + Menaquinone 8 + trimethylamine  (cytosol)
   Genes: ERR2221350.contigs.RAST.CDS.612 and (ERR2221350.contigs.RAST.CDS.614 or ERR2221350.contigs.RAST.CDS.615 or ERR2221350.contigs.RAST.CDS.4574) and (ERR2221350.contigs.RAST.CDS.4573 or ERR2221350.contigs.RAST.CDS.613)
   MetaNetX MNXR26708

23. Dimethyl sulfoxide reductase (Demethylmenaquinol 8) (DMSOR2), EC 1.8.5.3
   2-Demethylmenaquinol 8 + Dimethyl sulfoxide => 2-Demethylmenaquinone 8 + Dimethyl sulfide + H2O  (cytosol)
   Genes: (ERR2221350.contigs.RAST.CDS.4573 or ERR2221350.contigs.RAST.CDS.613) and ERR2221350.contigs.RAST.CDS.612 and (ERR2221350.contigs.RAST.CDS.615 or ERR2221350.contigs.RAST.CDS.614 or ERR2221350.contigs.RAST.CDS.4574)
   MetaNetX MNXR26772

24. NADH dehydrogenase (demethylmenaquinone-8 & 0 protons) (NADH9), EC 1.6.5.3
   2-Demethylmenaquinone 8 + H+ + NADH => 2-Demethylmenaquinol 8 + NAD+  (cytosol)
   Genes: ERR2221350.contigs.RAST.CDS.3266 or ERR2221350.contigs.RAST.CDS.1374
   MetaNetX MNXR26765

25. Trimethylamine N-oxide reductase (demethylmenaquinol 8) (TMAOR2), EC 1.6.6.9
   2-Demethylmenaquinol 8 + H+ + Trimethylamine N-oxide => 2-Demethylmenaquinone 8 + H2O + trimethylamine  (cytosol)
   Genes: (ERR2221350.contigs.RAST.CDS.613 or ERR2221350.contigs.RAST.CDS.4573) and (ERR2221350.contigs.RAST.CDS.615 or ERR2221350.contigs.RAST.CDS.614 or ERR2221350.contigs.RAST.CDS.4574) and ERR2221350.contigs.RAST.CDS.612
   MetaNetX MNXR26771